De Novo Triacylglycerol Biosynthesis TG(i-22:0/a-17:0/i-16:0) (SMP0107911, PW108952)

Organism: Rattus norvegicus
Category: Metabolic

Description:
A triglyceride (TG, triacylglycerol, TAG, or triacylglyceride) is an ester derived from glycerol and three fatty acids. Triglycerides are the main constituents of body fat in humans and other animals, as well as vegetable fat. They are also present in the blood to enable the bidirectional transference of adipose fat and blood glucose from the liver, and are a major component of human skin oils (Wikipedia). De novo biosynthesis of triglycerides is also known as the phosphatidic acid pathway, and it is mainly associated with the liver and adipose tissue. All membrane-localized enzymes are coloured dark green in the image. First, dihydroxyacetone phosphate (or glycerone phosphate) from glycolysis is used by the cytosolic enzyme glycerol-3-phosphate dehydrogenase [NAD(+)] to synthesize sn-glycerol 3-phosphate. Second, the mitochondrial outer membrane enzyme glycerol-3-phosphate acyltransferase esterifies an acyl-group to the sn-1 position of sn-glycerol 3-phosphate to form 1-acyl-sn-glycerol 3-phosphate (lysophosphatidic acid or LPA). The next three steps are localized to the endoplasmic reticulum membrane. The enzyme 1-acyl-sn-glycerol-3-phosphate acyltransferase converts LPA into phosphatidic acid (1,2-diacyl-sn-glycerol 3-phosphate) by esterifying an acyl-group to the sn-2 position of the glycerol backbone. Next, magnesium-dependent phosphatidate phosphatase catalyzes the conversion of phosphatidic acid into diacylglycerol. Last, the enzyme diacylglycerol O-acyltransferase synthesizes triacylglycerol from diacylglycerol and a fatty acyl-CoA.

Proteins:
Glycerol-3-phosphate dehydrogenase [NAD(+)] (Gpd1l, D3ZAP9); Glycerol-3-phosphate acyltransferase 2, mitochondrial (Gpat2, D3ZI76); 1-acylglycerol-3-phosphate O-acyltransferase 1; Lipin 2; Diacylglycerol O-acyltransferase 1 (Dgat1, Q9ERM3)

Metabolites:
Anteisoheptadecanoyl-CoA; Coenzyme A; DG(i-22:0/a-17:0/0:0); Dihydroxyacetone phosphate; Glycerol 3-phosphate; Hydrogen Ion; Isodocosanoyl-CoA; Isohexadecanoyl-CoA; LPA(i-22:0/0:0); NAD; NADH; PA(i-22:0/a-17:0); Phosphate; TG(i-22:0/a-17:0/i-16:0); Water

Steps:
1. NADH + Dihydroxyacetone phosphate + Hydrogen Ion => NAD + Glycerol 3-phosphate; catalyst: Glycerol-3-phosphate dehydrogenase [NAD(+)], cytoplasmic (Gpd1l)
2. Isodocosanoyl-CoA + Glycerol 3-phosphate => Coenzyme A + LPA(i-22:0/0:0); catalyst: Glycerol-3-phosphate acyltransferase 2, mitochondrial (Gpat2)
3. Transport: LPA(i-22:0/0:0) [Mitochondrial Outer Membrane] => LPA(i-22:0/0:0) [Endoplasmic Reticulum Membrane]
4. Anteisoheptadecanoyl-CoA + LPA(i-22:0/0:0) => Coenzyme A + PA(i-22:0/a-17:0); catalyst: 1-acylglycerol-3-phosphate O-acyltransferase 1
5. Water + PA(i-22:0/a-17:0) => DG(i-22:0/a-17:0/0:0) + Phosphate; catalyst: Lipin 2
6. DG(i-22:0/a-17:0/0:0) + Isohexadecanoyl-CoA => Coenzyme A + TG(i-22:0/a-17:0/i-16:0); catalyst: Diacylglycerol O-acyltransferase (Dgat1)

Linked pathways:
Glycolysis via Dihydroxyacetone phosphate